A KEGG organism pathway
Organism: Serratia sp. AS13 (Prokaryotes > Bacteria > Enterobacteria > Serratia)
Genes are placed on KEGG's reference pathway by orthology. The organism may not use every step.

[Genes]
SerAS13_4384: type I secretion outer membrane protein, TolC family [K12340]
SerAS13_0981: protein-export membrane protein SecD [K03072]
SerAS13_0982: protein-export membrane protein SecF [K03074]
SerAS13_0227: preprotein translocase, SecE subunit [K03073]
SerAS13_0426: preprotein translocase, SecG subunit [K03075]
SerAS13_4623: preprotein translocase, SecY subunit [K03076]
SerAS13_0980: preprotein translocase, YajC subunit [K03210]
SerAS13_5024: Membrane protein oxaA [K03217]
SerAS13_0704: Protein translocase subunit secA [K03070; EC 7.4.2.8]
SerAS13_0703: Secretion monitor [K13301]
SerAS13_0175: signal recognition particle-docking protein FtsY [K03110]
SerAS13_4914: Protein-export protein secB [K03071]
SerAS13_0775: signal recognition particle protein [K03106; EC 3.6.5.4]
SerAS13_0206: twin-arginine translocation protein, TatA/E family subunit [K03116]
SerAS13_0207: Sec-independent protein translocase protein tatB-like protein [K03117]
SerAS13_0208: Sec-independent protein translocase, TatC subunit [K03118]
SerAS13_1166: Sec-independent protein translocase protein tatA/E-like protein [K03425]
SerAS13_4584: Hemolysin activator HlyB domain protein [K11017]
SerAS13_4585: filamentous hemagglutinin family outer membrane protein [K11016]

This pathway is Bacterial secretion system - Serratia sp. AS13.
KEGG pathway sra03070
Class: Environmental Information Processing > Membrane transport
